Gut microbiome atlas model msp_0923: Steroid hormone biosynthesis
Organism: Veillonella seminalis (metagenomic species pangenome msp_0923)
4 reactions.
The model file names no subsystems; reactions are grouped by the subsystem or pathway that their identifiers have in BiGG, VMH, KEGG or MetaCyc, so a group may be only a fragment of its pathway.

- NADH + H+ + Urocortisone => NAD + Cortolone in the cytosol. Cortolone:NAD+ oxidoreductase (EC 1.1.1.53), no gene assigned.
- NADH + H+ + Urocortisol => NAD + Cortol in the cytosol. Cortol:NAD+ oxidoreductase (EC 1.1.1.53), no gene assigned.
- NADH + H+ + 5beta-Pregnane-3alpha,21-diol-11,20-dione => NAD + 3alpha,20alpha,21-Trihydroxy-5beta-pregnane-11-one in the cytosol. 3alpha,20alpha,21-Trihydroxy-5beta-pregnane-11-one:NAD+ (EC 1.1.1.53), no gene assigned.
- NADH + H+ + 3alpha-Hydroxy-5beta-pregnane-20-one => NAD + Diol in the cytosol. Pregnanediol:NAD+ oxidoreductase (EC 1.1.1.53), no gene assigned.